Cardiolipin Biosynthesis CL(a-13:0/15:0/18:2(9Z,11Z)/25:0) (SMP0678711)

Organism: Rattus norvegicus
Category: Metabolite Pathway / Metabolic
Propagated by homology from SMP0232062

Description:
Cardiolipin (CL) is an important component of the inner mitochondrial membrane where it constitutes about 20% of the total lipid composition. It is essential for the optimal function of numerous enzymes that are involved in mitochondrial energy metabolism (Wikipedia). Cardiolipin biosynthesis occurs mainly in the mitochondria, but there also exists an alternative synthesis route for CDP-diacylglycerol that takes place in the endoplasmic reticulum. This second route may supplement this pathway. All membrane-localized enzymes are coloured dark green in the image. First, dihydroxyacetone phosphate (or glycerone phosphate) from glycolysis is used by the cytosolic enzyme glycerol-3-phosphate dehydrogenase [NAD(+)] to synthesize sn-glycerol 3-phosphate. Second, the mitochondrial outer membrane enzyme glycerol-3-phosphate acyltransferase esterifies an acyl-group to the sn-1 position of sn-glycerol 3-phosphate to form 1-acyl-sn-glycerol 3-phosphate (lysophosphatidic acid or LPA). Third, the enzyme 1-acyl-sn-glycerol-3-phosphate acyltransferase converts LPA into phosphatidic acid (PA or 1,2-diacyl-sn-glycerol 3-phosphate) by esterifying an acyl-group to the sn-2 position of the glycerol backbone. PA is then transferred to the inner mitochondrial membrane to continue cardiolipin synthesis. Fourth, magnesium-dependent phosphatidate cytidylyltransferase catalyzes the conversion of PA into CDP-diacylglycerol. Fifth, CDP-diacylglycerol--glycerol-3-phosphate 3-phosphatidyltransferase synthesizes phosphatidylglycerophosphate (PGP). Sixth, phosphatidylglycerophosphatase and protein-tyrosine phosphatase dephosphorylates PGP to form phosphatidylglycerol (PG). Last, cardiolipin synthase catalyzes the synthesis of cardiolipin by transferring a phosphatidyl group from a second CDP-diacylglycerol to PG. It requires a divalent metal cation cofactor.

References:
PMID 15057822, PMID 22673903, PMID 15489334, PMID 15632090